Path2Models BMID000000141106: Lipopolysaccharide biosynthesis
Organism: Shewanella woodyi (strain ATCC 51908 / MS32)
18 reactions and 26 genes.
The model assigns no subsystems; reactions are grouped by the KEGG pathway of their KEGG reaction, so a group may be only a fragment of its pathway. Arrows are two-way because the pipeline did not curate directions.

reaction | equation | compartment | EC | gene rule | PMID
MNXR2786_i: D-glycero-beta-D-manno-heptose 1,7-bisphosphate 7-phosphohydrolase | D-glycero-beta-D-manno-heptose 1,7-bisphosphate + H2O <=> D-glycero-beta-D-manno-heptose 1-phosphate + phosphate | intracellular | 3.1.3.82 | Swoo_2815 or MetaCyc_GI2C_2913_MONOMER | -
MNXR55602_i: ATP:D-glycero-beta-D-manno-heptose 1-phosphate adenylyltransferase | H(+) + D-glycero-beta-D-manno-heptose 1-phosphate + ATP <=> diphosphate(3-) + ADP-D-glycero-D-manno-heptose(2-) | intracellular | 2.7.7.70 | Swoo_0769 or MetaCyc_GI2C_786_MONOMER | -
MNXR3174_i: CTP:3-deoxy-D-manno-octulosonate cytidylyltransferase | H(+) + diphosphate(3-) + CMP-3-deoxy-D-manno-octulosonate <=> CTP(3-) + 3-deoxy-D-manno-octulosonate | intracellular | 2.7.7.38 | Swoo_2182 or MetaCyc_GI2C_2235_MONOMER | -
MNXR3175_i: 3-Deoxy-D-manno-octulosonate-8-phosphate 8-phosphohydrolase | phosphate + 3-deoxy-D-manno-octulosonate <=> 8-phosphonato-3-deoxy-D-manno-oct-2-ulosonate(3-) + H2O | intracellular | 3.1.3.45 | Swoo_4236 or MetaCyc_GI2C_4375_MONOMER | -
MNXR3176_i: phosphoenolpyruvate:D-arabinose-5-phosphate C-(1-carboxyvinyl)transferase (phosphate-hydrolysing, 2-carboxy-2-oxoethyl-forming) | D-arabinose 5-phosphate + H2O + phosphoenolpyruvate <=> 8-phosphonato-3-deoxy-D-manno-oct-2-ulosonate(3-) + phosphate | intracellular | 2.5.1.55, 4.1.2.16 | Swoo_3674 or MetaCyc_GI2C_3791_MONOMER | -
MNXR2785_i: ATP:D-glycero-beta-D-manno-heptose 7-phosphate 1-phosphotransferase | H(+) + D-glycero-beta-D-manno-heptose 1,7-bisphosphate + ADP <=> D-glycero-beta-D-manno-heptose 7-phosphate + ATP | intracellular | 2.7.1.167 | Swoo_0769 | -
MNXR26675_i: R05075 | holo-[acyl-carrier protein] + Kdo2-lipid A(6-) <=> (KDO)2-(lauroyl)-lipid IVA + myristoyl-[acyl-carrier protein] | intracellular | 2.3.1.- | Swoo_2069 | -
MNXR37169_i: R05146 | (KDO)2-(lauroyl)-lipid IVA + holo-[acyl-carrier protein] <=> a dodecanoyl-[acp] + (KDO)2-lipid IVA | intracellular | 2.3.1.- | Swoo_0768 | -
MNXR3620_i: CMP-3-deoxy-D-manno-oct-2-ulosonate:(KDO)-lipid IVA 3-deoxy-D-manno-oct-2-ulosonate transferase | H(+) + CMP + (KDO)2-lipid IVA <=> (KDO)-lipid IVA + CMP-3-deoxy-D-manno-octulosonate | intracellular | 2.4.99.13 | Swoo_0067 or MetaCyc_GI2C_72_MONOMER | -
MNXR3619_i: CMP-3-deoxy-D-manno-oct-2-ulosonate:lipid IVA 3-deoxy-D-manno-oct-2-ulosonate transferase | H(+) + (KDO)-lipid IVA + CMP <=> lipid IVA(4-) + CMP-3-deoxy-D-manno-octulosonate | intracellular | 2.4.99.12 | Swoo_0067 or MetaCyc_GI2C_72_MONOMER | -
MNXR5010_i: ATP:2,3,2',3'-tetrakis(3-hydroxytetradecanoyl)-D-glucosaminyl-beta-D-1,6-glucosaminyl-alpha-phosphate 4-O'-phosphotransferase | H(+) + lipid IVA(4-) + ADP <=> lipid A disaccharide + ATP | intracellular | 2.7.1.130 | Swoo_1820 or MetaCyc_GI2C_1866_MONOMER | -
MNXR55674_i: UDP-2,3-bis(3-hydroxytetradecanoyl)glucosamine:2,3-bis-(3-hydroxytetradecanoyl)-alpha-D-glucosaminyl-1-phosphate 2,3-bis(3-hydroxytetradecanoyl)-glucosaminyltransferase | H(+) + lipid A disaccharide + UDP <=> UDP-2,3-bis(3-hydroxytetradecanoyl)-D-glucosamine(2-) + lipid X(2-) | intracellular | 2.4.1.182 | Swoo_3268 or MetaCyc_GI2C_3370_MONOMER | -
MNXR5314_i: UDP-2,3-bis[(3R)-3-hydroxymyristoyl]-alpha-D-glucosamine 2,3-bis[(3R)-3-hydroxymyristoyl]-beta-D-glucosaminyl 1-phosphate phosphohydrolase | 2 H(+) + lipid X(2-) + UMP(2-) <=> UDP-2,3-bis(3-hydroxytetradecanoyl)-D-glucosamine(2-) + H2O | intracellular | 3.6.1.54 | Swoo_3118 or MetaCyc_GI2C_3220_MONOMER | -
MNXR36061_i: (3R)-3-hydroxymyristoyl-[acyl-carrier protein]:UDP-3-O-[(3R)-3-hydroxymyristoyl]-alpha-D-glucosamine N-acetyltransferase | UDP-2,3-bis(3-hydroxytetradecanoyl)-D-glucosamine(2-) + holo-[acyl-carrier protein] <=> (3R)-3-Hydroxytetradecanoyl-[acyl-carrier protein] + UDP-3-O-[(3R)-3-hydroxytetradecanoyl]-D-glucosamine(1-) | intracellular | 2.3.1.191 | Swoo_3271 | -
MNXR36064_i: (R)-3-Hydroxytetradecanoly-[acyl-carrier-protein]:UDP-N-acetyl-glucosamine 3-O-(3-hydroxytetradecanoyl)transferase | UDP-3-O-[(3R)-3-hydroxytetradecanoyl]-N-acetyl-alpha-D-glucosamine + holo-[acyl-carrier protein] <=> (3R)-3-Hydroxytetradecanoyl-[acyl-carrier protein] + UDP-N-acetyl-alpha-D-glucosamine(2-) | intracellular | 2.3.1.129 | Swoo_3269 | -
MNXR56025_i: UDP-3-O-[(3R)-3-hydroxymyristoyl]-N-acetylglucosamine amidohydrolase | H2O + UDP-3-O-[(3R)-3-hydroxytetradecanoyl]-N-acetyl-alpha-D-glucosamine <=> UDP-3-O-[(3R)-3-hydroxytetradecanoyl]-D-glucosamine(1-) + acetate | intracellular | 3.5.1.108 | Swoo_4528 or MetaCyc_GI2C_4678_MONOMER | -
MNXR9049_i: ATP:(KDO)-lipid IVA 3-deoxy-alpha-D-manno-oct-2-ulopyranose 4-phosphotransferase | H(+) + 4-phospho-(KDO)-lipid IVA + ADP <=> (KDO)-lipid IVA + ATP | intracellular | 2.7.1.166 | Swoo_0068 or MetaCyc_GI2C_73_MONOMER | -
MNXR9056_i: D-glycero-alpha-D-manno-heptose 1,7-bisphosphate 7-phosphohydrolase | H2O + D-glycero-alpha-D-manno-heptose 1,7-bisphosphate <=> D-glycero-alpha-D-manno-heptose 1-phosphate + phosphate | intracellular | 3.1.3.83 | Swoo_2815 | -